1261064.4 (emmamglass/bacterialvaginosis_interactions): Arginine and proline metabolism
Organism: Gardnerella vaginalis JCP8066
13 reactions and 11 genes.
The model file names no subsystems; reactions are grouped by the subsystem or pathway that their identifiers have in BiGG, VMH, KEGG or MetaCyc, so a group may be only a fragment of its pathway.
Gene identifiers with a prefix, such as car:cauri_1343, appear to be sequence matches in KEGG and can belong to other species.

1. L-Ornithine Ammonia-Lyase (Cyclizing; L-Proline-Forming) (rxn00471_c), EC 4.3.1.12
   Ornithine → L-Proline + NH3  (cytosol)
   Genes: car:cauri_1343

2. Proline Racemase (rxn00933_c), EC 5.1.1.4
   L-Proline → D-Proline  (cytosol)
   Genes: hdi:HDIA_0807

3. 1-pyrroline-5-carboxylate reductase (rxn38909_c), EC 1.5.1.2
   NADP + L-Proline ⇌ 1-Pyrroline-5-carboxylate + NADPH + 2 H+  (cytosol)
   Genes: gvh:HMPREF9231_0861

4. 1-pyrroline-5-carboxylate reductase (rxn38910_c), EC 1.5.1.2
   NAD + L-Proline ⇌ NADH + 2 H+ + 1-Pyrroline-5-carboxylate  (cytosol)
   Genes: gvh:HMPREF9231_0861

5. 4-Guanidinobutanamide amidohydrolase (rxn38142_c), EC 3.5.1.4
   4-Guanidinobutanamide + H2O → 4-Guanidinobutanoate + NH3  (cytosol)
   Genes: vei:Veis_0353 or lagg:B0E33_10030

6. Acetyl-Coa:Putrescine N-Acetyltransferase (rxn00855_c), EC 2.3.1.57
   Putrescine + Acetyl-CoA → N-Acetylputrescine + CoA + H+  (cytosol)
   Genes: frf:LO80_03075

7. L-erythro-4-Hydroxyglutamate:2-oxoglutarate aminotransferase (rxn32253_c), EC 2.6.1.1, 2.6.1.23
   (2S,4R)-2-amino-4-hydroxypentanedioate + 2-Oxoglutarate ⇌ (2R)-2-hydroxy-4-oxopentanedioate + L-Glutamate  (cytosol)
   Genes: gvg:HMPREF0421_20325

8. Amino-Acid N-Acetyltransferase (rxn33610_c), EC 2.3.1.1
   Acetyl-CoA + L-Glutamate → N-Acetyl-L-glutamate + CoA + H+  (cytosol)
   Genes: cig:E7741_00380

9. ATP-L-glutamate 5-phosphotransferase (rxn38123_c), EC 2.7.2.11
   ATP + L-Glutamate ⇌ L-Glutamyl 5-phosphate + ADP  (cytosol)
   Genes: gvh:HMPREF9231_1231

10. Glutamate-5-Semialdehyde Dehydrogenase, Glyoxysome (rxn34567_c), EC 1.2.1.41
   NADPH + H+ + L-Glutamyl 5-phosphate → L-Glutamate5-semialdehyde + NADP + Phosphate  (cytosol)
   Genes: gvg:HMPREF0421_20864

11. rxn05124 (rxn05124_c), EC 1.4.3.-, 1.4.3.M3
   gamma-L-Glutamylputrescine + H2O + O2 → gamma-glutamyl-gamma-butyraldehyde + H2O2 + NH3  (cytosol)
   Genes: bac:BamMC406_5161

12. HPROa (rxn30397_c), EC 1.5.1.2
   trans-4-Hydroxy-L-proline + NAD ⇌ 3-Hydroxy-L-1-pyrroline-5-carboxylate + NADH + 2 H+  (cytosol)
   Genes: gvh:HMPREF9231_0861

13. L-hydroxyproline dehydrogenase (NADP) (rxn30398_c), EC 1.5.1.2
   NADP + trans-4-Hydroxy-L-proline ⇌ NADPH + 2 H+ + 3-Hydroxy-L-1-pyrroline-5-carboxylate  (cytosol)
   Genes: gvh:HMPREF9231_0861